Valine, leucine, and isoleucine metabolism in an organism or community that the file does not name
Subsystem of W292_S349.asm1 (Gibbons-Lab/2023_cdiff_venturelli), a genome-scale metabolic model of an organism or community that the file does not name. It holds 16 reactions and 16 genes.
The model file names no subsystems; reactions are grouped by the subsystem or pathway that their identifiers have in BiGG, VMH, KEGG or MetaCyc, so a group may be only a fragment of its pathway.

reaction | equation | compartment | EC | gene rule | PMID
IBHH | 2 methylbutyraldehyde + NADH <-> H+ + Isobutanol + NAD+ | cytosol | - | W292_S349_k141_63_20 or W292_S349_k141_95_86 | -
IPMD: 3-isopropylmalate dehydrogenase | 3-Carboxy-2-hydroxy-4-methylpentanoate + NAD+ -> 3-Carboxy-4-methyl-2-oxopentanoate + H+ + NADH | cytosol | 1.1.1.85 | W292_S349_k141_50_46 or W292_S349_k141_8_40 | -
OMCDC: 2-Oxo-4-methyl-3-carboxypentanoate decarboxylation | 3-Carboxy-4-methyl-2-oxopentanoate + H+ -> 4-Methyl-2-oxopentanoate + CO2 | cytosol | 1.1.1.85 | W292_S349_k141_50_46 or W292_S349_k141_8_40 (can also be spontaneous) | -
LEUTA: Leucine transaminase | 2-Oxoglutarate + L-Leucine <-> 4-Methyl-2-oxopentanoate + L-Glutamate | cytosol | 2.6.1.42, 2.6.1.6, 2.6.1.67 | W292_S349_k141_95_242 | -
VALTA: Valine transaminase | 2-Oxoglutarate + L-Valine <-> 3-Methyl-2-oxobutanoate + L-Glutamate | cytosol | 2.6.1.42, 2.6.1.6 | W292_S349_k141_95_242 | -
IPPS: 2-isopropylmalate synthase | 3-Methyl-2-oxobutanoate + Acetyl-CoA + H2O -> 3-Carboxy-3-hydroxy-4-methylpentanoate + CoA + H+ | cytosol | 2.3.3.13 | W292_S349_k141_50_49 | -
IPPMIb: 2-isopropylmalate hydratase | 2-Isopropylmaleate + H2O <-> 3-Carboxy-3-hydroxy-4-methylpentanoate | cytosol | 4.2.1.33 | W292_S349_k141_50_47 and W292_S349_k141_50_48 | -
VPAMTr: Valine-pyruvate aminotransferase | 3-Methyl-2-oxobutanoate + L-Alanine <-> Pyruvate + L-Valine | cytosol | 2.6.1.66 | W292_S349_k141_53_77 | -
ACHBS: 2-aceto-2-hydroxybutanoate synthase | 2-Oxobutanoate + H+ + Pyruvate -> (S)-2-Aceto-2-hydroxybutanoate + CO2 | cytosol | 2.2.1.6 | W292_S349_k141_78_72 | -
KARA2: Ketol-acid reductoisomerase (2-Acetolactate) | (S)-2-Aceto-2-hydroxybutanoate + H+ + NADPH <-> (R)-2,3-Dihydroxy-3-methylpentanoate + NADP+ | cytosol | 1.1.1.86 | W292_S349_k141_78_73 | -
DHAD2: Dihydroxy-acid dehydratase (2,3-dihydroxy-3-methylpentanoate) | (R)-2,3-Dihydroxy-3-methylpentanoate -> (S)-3-Methyl-2-oxopentanoate + H2O | cytosol | 4.2.1.9 | W292_S349_k141_25_17 | -
ACLS: Acetolactate synthase | H+ + 2 Pyruvate -> (S)-2-Acetolactate + CO2 | cytosol | 2.2.1.6 | W292_S349_k141_78_72 | -
IPPMIa: 3-isopropylmalate dehydratase | 3-Carboxy-2-hydroxy-4-methylpentanoate <-> 2-Isopropylmaleate + H2O | cytosol | 4.2.1.33 | W292_S349_k141_50_47 and W292_S349_k141_50_48 | -
MB2CFO | FAD + 2-methylbutanoyl-CoA -> Trans-2-Methylbut-2-enoyl-CoA + FADH2 + 4 H+ | cytosol | - | W292_S349_k141_63_52 or W292_S349_k141_95_623 | -
MMSAD1: Methylmalonate semialdehyde dehydrogenase | 2-Methyl-3-oxopropanoate + CoA + NAD+ -> CO2 + NADH + Propanoyl-CoA | cytosol | 1.2.1.27 | W292_S349_k141_63_205 | -
THRD_L: L-threonine deaminase | L-Threonine -> 2-Oxobutanoate + Ammonium | cytosol | 4.3.1.19 | W292_S349_k141_67_210 | -